One subsystem of KBase model GCF_000376645.1, a genome-scale metabolic model of Mannheimia haemolytica M42548: 8 reactions and 6 genes.
The model file names no subsystems; reactions are grouped by the subsystem or pathway that their identifiers have in BiGG, VMH, KEGG or MetaCyc, so a group may be only a fragment of its pathway.

reaction | equation | compartment | EC | gene rule | PMID
acetyl-CoA:3-methyl-2-oxobutanoate C-acetyltransferase (thioester-hydrolysing, carboxymethyl-forming) | H2O + Acetyl-CoA + 3-Methyl-2-oxobutanoate → CoA + H+ + 2-Isopropylmalate | cytosol | 2.3.3.13, 4.1.3.12 | MHH_RS20860 | -
2-Isopropylmalate hydro-lyase | 2-Isopropylmalate ⇌ H2O + 2-Isopropylmaleate | cytosol | 4.2.1.33 | MHH_RS19055 or MHH_RS19060 or (MHH_RS19060 and MHH_RS19055) | -
3-Isopropylmalate hydro-lyase | 3-Isopropylmalate ⇌ H2O + 2-Isopropylmaleate | cytosol | 4.2.1.33 | MHH_RS19055 or MHH_RS19060 or (MHH_RS19060 and MHH_RS19055) | -
(S)-2-Aceto-2-hydroxybutanoate:NADP+ oxidoreductase (isomerizing) | 2-Aceto-2-hydroxybutanoate ⇌ (R)-3-Hydroxy-3-methyl-2-oxopentanoate | cytosol | 1.1.1.86, 5.4.99.3 | MHH_RS18365 | -
(R)-2,3-Dihydroxy-3-methylpentanoate:NADP+ oxidoreductase (isomerizing) | NADP + 2,3-Dihydroxy-3-methylvalerate ⇌ NADPH + H+ + (R)-3-Hydroxy-3-methyl-2-oxopentanoate | cytosol | 1.1.1.86 | MHH_RS18365 | -
3-Isopropylmalate:NAD+ oxidoreductase | NAD + 3-Isopropylmalate ⇌ NADH + H+ + 2-isopropyl-3-oxosuccinate | cytosol | 1.1.1.85 | MHH_RS22790 | -
(R)-2,3-Dihydroxy-3-methylpentanoate hydro-lyase | 2,3-Dihydroxy-3-methylvalerate → H2O + 3MOP | cytosol | 4.2.1.9 | MHH_RS20435 | -
(R)-2,3-Dihydroxy-3-methylbutanoate:NADP+ oxidoreductase (isomerizing) | NADP + 2,3-Dihydroxy-isovalerate ⇌ NADPH + H+ + 2-Oxo-3-hydroxyisovalerate | cytosol | 1.1.1.86 | MHH_RS18365 | -

Genes: MHH_RS20860, MHH_RS18365, MHH_RS19055, MHH_RS19060, MHH_RS22790, MHH_RS20435

Subsystem: Valine, leucine and isoleucine biosynthesis